Reactions with no subsystem in an organism or community that the file does not name
Subsystem of ST (Chrats-Melkonian/mi_cheese), a genome-scale metabolic model of an organism or community that the file does not name. It holds 112 reactions and 11 genes.

- Citrate [extracellular space] + H [extracellular space] <=> H [cytosol] + Citrate [cytosol]. citrate transport inout via proton symport, no gene assigned.
- H + Nicotinamide adenine dinucleotide reduced + But 2 enoyl acyl carrier protein => Butyryl acyl carrier protein + NAD+ in the cytosol. Butyryl acyl carrier protein-malonyl-CoA C-acyltransferase, no gene assigned.
- acetoin [extracellular space] + H [extracellular space] <=> H [cytosol] + R Acetoin [cytosol]. acetoin transport via proton symport, no gene assigned.
- Folate [extracellular space] + H [extracellular space] <=> Folate [cytosol] + H [cytosol]. folate transport via proton simport, no gene assigned.
- NADP+ + 7 8 Dihydrofolate <=> Nicotinamide adenine dinucleotide phosphate reduced + Folate in the cytosol. dihydrofolate reductase, no gene assigned.
- Folate + Nicotinamide adenine dinucleotide phosphate reduced <=> 7 8 Dihydrofolate + NADP+ in the cytosol. dihydrofolate_reductase (EC 1.5.1.3), encoded by NLANBGKA_00886.
- dTDP 6 deoxy L mannose + 2 UDPglucose + 4 H2O + UDPgalactose <=> 5 H + 2 UDP + Polysaccharide units Lactis specific + UMP + dTDP in the cytosol. CPS synthase complex (LLA specific), no gene assigned.
- 3.2e-05 DNA of S thermophilus + 0.24804 Polysaccharide units Lactis specific + 2.3e-05 monoglucosyl 1 2 diacylglycerol + 0.002674 RNA biosynthesis lactis + 0.002332 protein for S thermophilus CNRZ1066 + 2.4e-05 1 lysyl phosphatidyl glycerol lactis specific + 0.000172 diglucosyl 1 2 diacylglycerol + 0.12447 peptidoglycan + 1e-05 FAD + 0.000107 Phospatidylglycerol Lactis specific + 18.15 ATP + 0.00018 CoA + 1e-05 5 6 7 8 Tetrahydrofolate + 0.000148 Lipoteichoic acid n16 with 0 38 ala and 062 gal + 0.0018 NAD+ + 1.8e-05 Undecaprenyl diphosphate + 0.000241 Cardiolipin lactis specific + 18.15 H2O + 1e-05 Thiamine diphosphate => 18.15 Phosphate + 18.15 ADP + 18.15 H in the cytosol. biomass equation (STU specific), no gene assigned.
- pyruvate [extracellular space] + H [extracellular space] <=> Pyruvate [cytosol] + H [cytosol]. pyruvate transport via proton symport, no gene assigned.
- CO2 [extracellular space] <=> CO2 [cytosol]. CO2 transporter via diffusion, no gene assigned.
- 2 H2O [cytosol] + 2 ATP [cytosol] + 0.001 average milk derived peptide [extracellular space] => 0.001 average milk derived peptide [cytosol] + 2 Phosphate [cytosol] + 2 H [cytosol] + 2 ADP [cytosol]. milk peptide ABC transport, no gene assigned.
- 0.001 average milk derived peptide + H2O => 0.224 L Glutamate + 0.076 L Aspartate + 0.09 L Leucine + 0.014 L Cysteine + 0.088 L Proline + 0.055 L Valine + 0.024 L Histidine + 0.076 L Lysine + 0.058 L Serine + 0.032 L Alanine + 0.023 L Methionine + 0.054 L Phenylalanine + 0.043 L Threonine + 0.031 L Arginine + 0.008 L Tryptophan + 0.041 L Isoleucine + 0.017 Glycine + 0.046 L Tyrosine in the cytosol. milk derived peptidolysis, no gene assigned.
- L Alanine [extracellular space] + Sodiu [extracellular space] <=> L Alanine [cytosol] + Sodiu [cytosol]. L-alanine transport in via sodium symport, encoded by NLANBGKA_01897.
- L Aspartate [extracellular space] + H [extracellular space] <=> H [cytosol] + L Aspartate [cytosol]. L-aspartate transport via proton symport, no gene assigned.
- L Cysteine [extracellular space] + H [extracellular space] <=> H [cytosol] + L Cysteine [cytosol]. L-cysteine transport in via proton symport, no gene assigned.
- L Glutamate + L Cysteine + ATP => gamma-L-Glutamyl-L-cysteine + H + Phosphate + ADP in the cytosol. gamma-glutamylcysteine synthetase (EC 6.3.2.2), encoded by NLANBGKA_00027.
- 2 Oxoglutarate + H + N6 Acetyl LL 2 6 diaminoheptanedioate <=> L Glutamate + N Acetyl L 2 amino 6 oxopimelate in the cytosol. acetyldiaminopimelate transaminase, no gene assigned.
- L Histidine [extracellular space] + H [extracellular space] <=> H [cytosol] + L Histidine [cytosol]. L-histidine transport in via proton symport, no gene assigned.
- L Lysine [extracellular space] + H [extracellular space] <=> L Lysine [cytosol] + H [cytosol]. L-lysine transport inout via proton symport, no gene assigned.
- L Methionine [extracellular space] + H [extracellular space] <=> H [cytosol] + L Methionine [cytosol]. L-methionine transport inout via proton symport, no gene assigned.
- L Phenylalanine [extracellular space] + H [extracellular space] <=> H [cytosol] + L Phenylalanine [cytosol]. L-phenylalanine transport inout via proton symport, no gene assigned.
- L Proline [extracellular space] + H [extracellular space] <=> L Proline [cytosol] + H [cytosol]. L-proline transport in/out via proton symport, no gene assigned.
- H [extracellular space] + L Serine [extracellular space] <=> L Serine [cytosol] + H [cytosol]. L-serine transport inout via proton symport, no gene assigned.
- H [extracellular space] + L Threonine [extracellular space] <=> L Threonine [cytosol] + H [cytosol]. L-threonine transport inout via proton symporter, no gene assigned.
- L Threonine => 2 Oxobutanoate + Ammoniu in the cytosol. L-threonine deaminase (EC 4.3.1.19), no gene assigned.
- 7-deaza-7-carboxyguanine + Ammoniu + ATP => 7-cyano-7-carbaguanine + Phosphate + ADP + H2O + H in the cytosol. 7-cyano-7-carbaguanine synthase (EC 6.3.4.20), encoded by NLANBGKA_01302.
- 3 H + 2 Nicotinamide adenine dinucleotide phosphate reduced + 7-cyano-7-carbaguanine => 7-aminomethyl-7-deazaguanine + 2 NADP+ in the cytosol. 7-cyano-7-deazaguanine reductase (EC 1.7.1.13), encoded by NLANBGKA_01305.
- L Tryptophan [extracellular space] + H [extracellular space] <=> H [cytosol] + L Tryptophan [cytosol]. L-tryptophan transport inout via proton symport, no gene assigned.
- L Tyrosine [extracellular space] + H [extracellular space] <=> H [cytosol] + L Tyrosine [cytosol]. L-tyrosine transport inout via proton symport, no gene assigned.
- NAD+ + Isocitrate => CO2 + 2 Oxoglutarate + Nicotinamide adenine dinucleotide reduced in the cytosol. isocitrate dehydrogenase  (NAD) (EC 1.1.1.286, 1.1.1.41), no gene assigned. Closed in the default model.
- H + trans Oct 2 enoyl acp + Nicotinamide adenine dinucleotide reduced => NAD+ + Octanoyl acyl carrier protein in the cytosol. Octanoyl acyl carrier protein-malonyl CoA C-acyltransferase, no gene assigned.
- Octanoyl acyl carrier protein + H2O => Octanoic acid + Acyl carrier Protein in the cytosol. acyl-ACP hydrolase, encoded by NLANBGKA_00063.
- Dodecanoic acid + ATP + Acyl carrier Protein => AMP + Diphosphate + Dodecanoyl acyl carrier protein in the cytosol. acyl-ACP synthetase (AAS)-like, no gene assigned.
- Dodecanoyl acyl carrier protein + H2O => Dodecanoic acid + Acyl carrier Protein in the cytosol. acyl-ACP hydrolase, encoded by NLANBGKA_00063.
- Decanoic acid + ATP + Acyl carrier Protein => AMP + Diphosphate + Decanoyl acyl carrier protein in the cytosol. acyl-ACP synthetase (AAS)-like, no gene assigned.
- Decanoyl acyl carrier protein + H2O => Decanoic acid + Acyl carrier Protein in the cytosol. acyl-ACP hydrolase, encoded by NLANBGKA_00063.
- Octanoic acid + ATP + Acyl carrier Protein => AMP + Diphosphate + Octanoyl acyl carrier protein in the cytosol. acyl-ACP synthetase (AAS)-like, no gene assigned.
- Decanoic acid [extracellular space] <=> Decanoic acid [cytosol]. Decanoic acid diffusion, no gene assigned.
- Dodecanoic acid [extracellular space] <=> Dodecanoic acid [cytosol]. Dodecanoic acid diffusion, no gene assigned.
- Octanoic acid [extracellular space] <=> Octanoic acid [cytosol]. octanoic acid diffusion, no gene assigned.
- H + Nicotinamide adenine dinucleotide reduced + trans Octadec 2 enoyl acyl carrier protein => Octadecanoyl acyl carrier protein + NAD+ in the cytosol. Octadecanoyl acyl carrier protein-malonyl CoA C-acyltransferase, no gene assigned.
- 0.09 Tetradecanoyl acyl carrier protein + 0.005 cis Tetradec 2 enoyl acyl carrier protein + 0.44 cis Octadec 2 enoyl acyl carrier protein + 0.01 Octadecanoyl acyl carrier protein + 0.295 Hexadecanoyl acyl carrier protein + 0.03 cis Hexadec 2 enoyl acyl carrier protein + 0.13 cyclopropanoyl octadecanoyl acyl carrier protein + sn Glycerol 3 phosphate => Acyl carrier Protein + 0.01 1 Acyl sn glycerol 3 phosphate lactis specific in the cytosol. glycerol 3-phosphate acyltransferase  Lactis specific, no gene assigned.
- asparagine [extracellular space] + H [extracellular space] <=> L Asparagine [cytosol] + H [cytosol]. L-asparagine transport via proton symport, no gene assigned.
- Hydrogen peroxide [extracellular space] <=> Hydrogen peroxide [cytosol]. H2O2 transporter via diffusion, no gene assigned.
- 0.006 L Cysteinyl tRNA Cys + 0.054 L Aspartyl tRNA Asp + 0.128 L Prolyl tRNA Pro + 0.047 L Tryptophanyl tRNA Trp + 0.306 ATP + 0.058 L Seryl tRNA Ser + 2 GTP + 0.044 L Threonyl tRNA Thr + 2.306 H2O + 0.036 L Isoleucyl tRNA Ile + 0.093 L Glutaminyl tRNA Gln + 0.082 L Alanyl tRNA Ala + 0.031 L Phenylalanyl tRNA Phe + 0.025 L Glutamyl tRNA Glu + 0.023 L Arginyl tRNA Arg + 0.052 L Valyl tRNA Val + 0.072 L Leucyl tRNA Leu + 0.015 L Methionyl tRNA Met + 0.032 L Tyrosyl tRNA Tyr + 0.017 L Histidyl tRNA His + 0.054 Glycyl tRNA Gly + 0.08 L Asparaginyl tRNA Asn + 0.051 L Lysine tRNA Lys => 0.006 tRNA Cys + 0.023 tRNA Arg + 0.128 tRNA Pro + 0.047 tRNA Trp + 0.051 tRNA Lys + 0.044 tRNA Thr + 0.001 protein for S thermophilus CNRZ1066 + 0.017 tRNA His + 0.08 tRNA Asn + 0.031 tRNA Phe + 2.306 H + 0.082 tRNA Ala + 2 GDP + 0.052 tRNA Val + 0.306 ADP + 0.032 tRNA Tyr + 0.118 tRNA Glu + 0.015 tRNA Met + 2.306 Phosphate + 0.054 tRNA Gly + 0.058 tRNA Ser + 0.054 tRNA Asp + 0.072 tRNA Leu + 0.036 tRNA Ile in the cytosol. protein synthesis (for thermophilus CNRZ1066), no gene assigned.
- IMP + H2O + NAD+ => Xanthosine 5 phosphate + H + Nicotinamide adenine dinucleotide reduced in the cytosol. IMP dehydrogenase (EC 1.1.1.205), encoded by NLANBGKA_01638.
- asparagine [extracellular space] + ATP [cytosol] + H2O [extracellular space] => L Asparagine [cytosol] + Phosphate [cytosol] + ADP [cytosol] + H [cytosol]. L-asparagine transport via ABC system, no gene assigned.
- Maltohexaose [extracellular space] + H2O [cytosol] + ATP [cytosol] => Phosphate [cytosol] + ADP [cytosol] + H [cytosol] + Maltohexaose [cytosol]. maltohexaose transport via ABC system, no gene assigned. Closed in the default model.
- H + Nicotinamide adenine dinucleotide reduced + trans Hexadec 2 enoyl acyl carrier protein => Hexadecanoyl acyl carrier protein + NAD+ in the cytosol. Hexadecanoyl acyl carrier protein-malonyl CoA  C-acyltransferase, no gene assigned.
- phenylpyruvate [extracellular space] + H [extracellular space] <=> H [cytosol] + Phenylpyruvate [cytosol]. phenylpyruvate transport via proton symport, no gene assigned.
- H2O + 2 Amino 4 hydroxy 6 erythro 1 2 3 trihydroxypropyl dihydropteridine triphosphate => Dihydroneopterin monophosphate + Diphosphate in the cytosol. Dihydroneopterin triphosphate pyrophosphatase (EC 3.6.1.67), no gene assigned.
- Dihydroneopterin monophosphate + H2O => H + 2 Amino 4 hydroxy 6 D erythro 1 2 3 trihydroxypropyl 7 8 dihydropteridine + Phosphate in the cytosol. Dihydroneopterin monophosphate dephosphorylase (EC 3.6.1, 3.6.1.-), no gene assigned.
- H2O + 0.01 phosphatidic acid Lactis specific => 0.01 1 2 diacylglycerol lactis specific + Phosphate in the cytosol. phosphatidic acid phosphatase, no gene assigned.
- UDPglucose + 0.01 1 2 diacylglycerol lactis specific => UDP + H + 0.01 monoglucosyl 1 2 diacylglycerol in the cytosol. UDP glucosyltransferase  monoacylglycerol, no gene assigned.
- UDPglucose + 0.01 monoglucosyl 1 2 diacylglycerol => UDP + 0.01 diglucosyl 1 2 diacylglycerol + H in the cytosol. UDP glucosyltransferase  diacylglycerol, no gene assigned.
- 0.01 diglucosyl 1 2 diacylglycerol + 0.16 Phospatidylglycerol Lactis specific => 0.01 Lipoteichoic acid n16 Lactis specific + 0.16 1 2 diacylglycerol lactis specific in the cytosol. Lipoteichoic acid synthase  (LPL-specific), no gene assigned.
- Maltopentaose [extracellular space] + H2O [cytosol] + ATP [cytosol] => Phosphate [cytosol] + Maltopentaose [cytosol] + ADP [cytosol] + H [cytosol]. maltopentaose transport via ABC system, no gene assigned. Closed in the default model.
- O2 [extracellular space] <=> Superoxide [cytosol]. o2 transport (diffusion), no gene assigned.
- S 2 Acetolactate + Superoxide => Diacetyl + H2O + CO2 in the cytosol. Acetolactate chemical oxidation, no gene assigned.
- Diacetyl [cytosol] <=> Diacetyl [extracellular space]. diacetyl diffusion, no gene assigned.
- trans Hex 2 enoyl acp + H + Nicotinamide adenine dinucleotide reduced => Hexanoyl acyl carrier protein + NAD+ in the cytosol. Hexanoyl acyl carrier protein-malonyl-CoA C-acyltransferase, no gene assigned.
- H + trans Dec 2 enoyl acyl carrier protein + Nicotinamide adenine dinucleotide reduced => Decanoyl acyl carrier protein + NAD+ in the cytosol. Decanoyl acyl carrier protein malonyl- CoA  C-acyltransferase, no gene assigned.
- 0.32 GTP + 0.4 H2O + 0.2 CTP + 0.22 UTP + 0.66 ATP => 0.01 RNA biosynthesis lactis + 0.4 Phosphate + 0.4 ADP + Diphosphate + 0.4 H in the cytosol. RNA synthesis  (lactis specific), no gene assigned.
- trans Hexadec 2 enoyl acyl carrier protein <=> cis Hexadec 2 enoyl acyl carrier protein in the cytosol. Fatty acid enoyl isomerase (FabM reaction), no gene assigned.
- trans Octadec 2 enoyl acyl carrier protein <=> cis Octadec 2 enoyl acyl carrier protein in the cytosol. Fatty acid enoyl isomerase  (FabM reaction  181), no gene assigned.
- acetaldehyde [extracellular space] <=> Acetaldehyde [cytosol]. acetaldehyde reversible transport, no gene assigned.
- H [extracellular space] + Acetate [extracellular space] <=> Acetate [cytosol] + H [cytosol]. acetate transport inout via proton symport, no gene assigned.
- Maltotetraose [extracellular space] + H2O [cytosol] + ATP [cytosol] => Phosphate [cytosol] + Maltotetraose [cytosol] + ADP [cytosol] + H [cytosol]. maltotetraose transport via ABC system (EC 3.6.3), no gene assigned. Closed in the default model.
- Glycolaldehyde [extracellular space] <=> Glycolaldehyde [cytosol]. Glycoaldehydye reversible transport, no gene assigned.
- 0.01 lipoteichoic acid n25 LPL specific + 25 UDPglucose => 0.01 Lipoteichoic acid n25 with glucose residues LPL specific + 25 UDP + 25 H in the cytosol. Glucose lipoteichoic acid ligase, no gene assigned.
- ornithine [extracellular space] + H [extracellular space] <=> H [cytosol] + L Ornithine [cytosol]. L-ornithine transport via proton symport, no gene assigned.
- H2O + Undecaprenyl diphosphate => Phosphate + H + Undecaprenyl phosphate in the cytosol. undecaprenyl-diphosphatase, no gene assigned.
- trans Dodec 2 enoyl acyl carrier protein + H + Nicotinamide adenine dinucleotide reduced => Dodecanoyl acyl carrier protein + NAD+ in the cytosol. Dodecanoyl acyl carrier protein-malonyl CoA  C-acyltransferase, no gene assigned.
- H2O + S Ribosyl L homocysteine => D Ribose + L Homocysteine in the cytosol. ribosylhomocysteinase, no gene assigned.
- D Ribose + ATP => alpha D Ribose 5 phosphate + H + ADP in the cytosol. ribokinase (EC 2.7.1.15), no gene assigned.
- UDPgalactose => UDP D galacto 1 4 furanose in the cytosol. UDPgalactopyranose mutase (EC 5.4.99.9), no gene assigned.
- Maltose [extracellular space] + H2O [cytosol] + ATP [cytosol] => Phosphate [cytosol] + ADP [cytosol] + H [cytosol] + Maltose [cytosol]. maltose transport via ABC system (EC 3.6.3.19), no gene assigned. Closed in the default model.
- H2O [extracellular space] <=> H2O [cytosol]. H2O transport via diffusion, no gene assigned.
- H2O + 0.01 Phosphatidylglycerophosphate lactis specific => Phosphate + 0.01 Phospatidylglycerol Lactis specific in the cytosol. Phosphatidylglycerol phosphate phosphatase  (lactis specific), no gene assigned.
- trans Tetradec 2 enoyl acyl carrier protein <=> cis Tetradec 2 enoyl acyl carrier protein in the cytosol. Fatty acid enoyl isomerase (FabM reaction), no gene assigned.
- LL 2 6 Diaminoheptanedioate <=> meso 2 6 Diaminoheptanedioate in the cytosol. diaminopimelate epimerase (EC 5.1.1.7), no gene assigned.
- H2O + ATP => Phosphate + H + ADP in the cytosol. ATP maintenance requirement (EC 3.6.1.15, 3.6.1.3, 3.6.1.5), no gene assigned.
- Succinate [extracellular space] + H [extracellular space] <=> H [cytosol] + Succinate [cytosol]. succinate transporteinout via proton symport, no gene assigned.
- 3 Carboxy 4 methyl 2 oxopentanoate + H => CO2 + 4 Methyl 2 oxopentanoate in the cytosol. 2-Oxo-4-methyl-3-carboxypentanoate decarboxylation (EC 1.1.1.85), no gene assigned.
- H [extracellular space] + Fumarate [extracellular space] <=> Fumarate [cytosol] + H [cytosol]. fumarate reversible transport via symport, no gene assigned.
- Fumarate + H + Nicotinamide adenine dinucleotide reduced => Succinate + NAD+ in the cytosol. fumarate reductase (NADH), no gene assigned. Closed in the default model.
- S 2 5 Amino 1 5 phospho D ribosyl imidazole 4 carboxamidosuccinate <=> Fumarate + 5 Amino 1 5 Phospho D ribosyl imidazole 4 carboxamide in the cytosol. adenylosuccinate lyase (EC 4.3.2.2), encoded by NLANBGKA_01806.
- Maltotriose [extracellular space] + H2O [cytosol] + ATP [cytosol] => Phosphate [cytosol] + Maltotriose [cytosol] + ADP [cytosol] + H [cytosol]. Maltotriose transport via ABC system (EC 3.6.3), no gene assigned. Closed in the default model.
- 2 Acetyl CoA => Acetoacetyl CoA + CoA in the cytosol. acetyl-CoA C-acetyltransferase, no gene assigned.
- 0.305 dTTP + 0.195 dGTP + 1.37 H2O + 0.195 dCTP + 1.37 ATP + 0.305 dATP => 0.001 DNA of S thermophilus + 1.37 ADP + Diphosphate + 1.37 Phosphate + 1.37 H in the cytosol. DNA synthesis  (STU specific), no gene assigned.
- 0.111 H2O [cytosol] + 0.111 ATP [cytosol] + 0.001 peptides frocasein [extracellular space] => 0.111 ADP [cytosol] + 0.111 Phosphate [cytosol] + 0.001 peptides frocasein [cytosol] + 0.111 H [cytosol]. casein peptide ABC transport, no gene assigned.
- 0.001 peptides frocasein + H2O => 0.099 L Glutamate + 0.038 L Aspartate + 0.097 L Leucine + 0.003 L Cysteine + 0.137 L Proline + 0.079 L Valine + 0.026 L Histidine + 0.075 L Lysine + 0.08 L Serine + 0.051 L Alanine + 0.026 L Methionine + 0.04 L Phenylalanine + 0.059 L Threonine + 0.03 L Arginine + 0.008 L Tryptophan + 0.062 L Isoleucine + 0.034 Glycine + 0.046 L Tyrosine in the cytosol. casein derived peptidolysis, no gene assigned.
- Ethanol [extracellular space] <=> Ethanol [cytosol]. ethanol transport inout via diffusion, no gene assigned.
- L Glutamine [extracellular space] + H [extracellular space] <=> H [cytosol] + L Glutamine [cytosol]. L-glutamine transport via proton symport, no gene assigned.
- Dihydroxyacetone [extracellular space] <=> Dihydroxyacetone [cytosol]. Dihydroxyacetone transport via facilitated diffusion, no gene assigned.
- trans Tetradec 2 enoyl acyl carrier protein + H + Nicotinamide adenine dinucleotide reduced => Tetradecanoyl acyl carrier protein + NAD+ in the cytosol. Tetradecanoyl acyl carrier protein-malonyl-CoA  C-acyltransferase, no gene assigned.
- L Lactate [extracellular space] + H [extracellular space] <=> L Lactate [cytosol] + H [cytosol]. L-lactate reversible transport via proton symport, no gene assigned.
- L Glutamate 5 semialdehyde <=> H2O + H + 1 Pyrroline 5 carboxylate in the cytosol. L-glutamate 5-semialdehyde dehydratase (spontaneous), no gene assigned.
- Lactose [cytosol] + D Galactose [extracellular space] <=> Lactose [extracellular space] + D Galactose [cytosol]. lactose-galactose exchange, no gene assigned.
- N6 1 2 Dicarboxyethyl AMP => Fumarate + AMP in the cytosol. adenylosuccinate lyase, encoded by NLANBGKA_01806.
- 2 Amino 4 hydroxy 6 erythro 1 2 3 trihydroxypropyl dihydropteridine triphosphate + H2O => 6-carboxy-5,6,7,8-tetrahydropterin + Acetaldehyde + H + Inorganic triphosphate in the cytosol. 6-carboxy-5,6,7,8-tetrahydropterin synthase (EC 4.1.2.50), encoded by NLANBGKA_01897.
- 6-carboxy-5,6,7,8-tetrahydropterin + H => 7-deaza-7-carboxyguanine + Ammoniu in the cytosol. 7-deaza-7-carboxyguanine synthase (EC 4.3.99.3), encoded by NLANBGKA_01304.
- Cadmium [extracellular space] => Cadmium [cytosol]. cadmium (+2) transport in via permease (no H+), encoded by NLANBGKA_00071.
- Co2+ [extracellular space] => Co2+ [cytosol]. cobalt transport in via permease (no H+), encoded by NLANBGKA_00071 or unknown gene.
- Cu2+ [extracellular space] => Cu2+ [cytosol]. copper transport in via permease (no H+), encoded by NLANBGKA_00071.
- Fe2+ [extracellular space] => Fe2+ [cytosol]. iron (+2) transport in via permease (no H+), encoded by NLANBGKA_00071.
- Mn2 [extracellular space] => Mn2 [cytosol]. manganese transport in via permease (no H+), encoded by NLANBGKA_00071.
- Zinc [extracellular space] => Zinc [cytosol]. zinc transport in via permease (no H+), encoded by NLANBGKA_00071.
- Formate [extracellular space] + H [extracellular space] <=> H [cytosol] + Formate [cytosol]. formate transport in via proton symport, no gene assigned.
- Oxalate [extracellular space] + Formate [cytosol] <=> Oxalate [cytosol] + Formate [extracellular space]. OxalateFormate antiporter, no gene assigned.
- 5 Methyltetrahydrofolate + NADP+ <=> 5 10 Methylenetetrahydrofolate + 2 H + Nicotinamide adenine dinucleotide phosphate reduced in the cytosol. methylenetetrahydrofolate reductase  (NADPH), no gene assigned.
- H + 5 10 Methylenetetrahydrofolate + Nicotinamide adenine dinucleotide phosphate reduced => 5 Methyltetrahydrofolate + NADP+ in the cytosol. methylenetetrahydrofolate reductase NADPH2 (EC 1.5.1.20), encoded by NLANBGKA_01410.